glycine betaine degradation I in an organism or community that the file does not name
Subsystem of miBC2022_Anaerocaecibacter_muris_CLA_AA_M11-draft (thh32/MiMiC2), a genome-scale metabolic model of an organism or community that the file does not name. It holds 5 reactions and 2 genes.

reaction | equation | compartment | EC | gene rule | PMID
rxn00165_c0: L-serine ammonia-lyase | L-Serine => Pyruvate + NH3 | cytosol | 4.3.1.19, 4.2.1.16 | NODE_2_length_399085_cov_448.486211_361491_360550 | -
rxn00426_c0: L-Serine hydro-lyase (deaminating) | L-Serine <=> H2O + Dehydroalanine | cytosol | 4.3.1.17, 4.2.1.13 | NODE_2_length_399085_cov_448.486211_361491_360550 | -
rxn14245_c0: 2-Aminoacrylate aminohydrolase | H2O + Dehydroalanine => Pyruvate + NH3 | cytosol | 4.3.1.17, 4.2.1.13 | NODE_2_length_399085_cov_448.486211_361491_360550 | -
rxn00692_c0: 5,10-Methylenetetrahydrofolate:glycine hydroxymethyltransferase | H2O + Glycine + 5-10-Methylenetetrahydrofolate <=> L-Serine + Tetrahydrofolate | cytosol | 2.1.2.1 | NODE_5_length_175385_cov_428.275281_16885_18108 | -
rxn15964_c0: 5,10-methylenetetrahydromethanopterin:glycine hydroxymethyltransferase | L-Serine + H4MPT => H2O + Glycine + 5,10-Methylenetetrahydromethanopterin | cytosol | 2.1.2.1 | NODE_5_length_175385_cov_428.275281_16885_18108 | -

Genes: NODE_2_length_399085_cov_448.486211_361491_360550, NODE_5_length_175385_cov_428.275281_16885_18108